A KEGG organism pathway
Organism: Prochlorococcus marinus NATL2A (Prokaryotes > Bacteria > Cyanobacteriota > Prochlorococcus)
Derived from the reference map by orthology, which does not show that the pathway is active here.

## Reactions
- L-Alanine <=> D-Alanine (R00401, EC 5.1.1.1). Catalysed by alanine racemase: PMN2A_1098.
- D-Alanine => D-Alanyl-D-alanine. ATP + 2 D-Alanine <=> ADP + Orthophosphate + D-Alanyl-D-alanine (R01150, EC 6.3.2.4). Catalysed by D-alanine-D-alanine ligase: PMN2A_0872.
- D-Glutamine => D-Glutamate. D-Glutamine + H2O <=> D-Glutamate + Ammonia (R01579, EC 3.5.1.2). Catalysed by phosphoribosylformylglycinamidine synthase subunit PurQ / glutaminase: PMN2A_0187.
- D-Glutamate => UDP-N-acetylmuramoyl-L-alanyl-D-glutamate. ATP + UDP-N-acetylmuramoyl-L-alanine + D-Glutamate <=> ADP + Orthophosphate + UDP-N-acetylmuramoyl-L-alanyl-D-glutamate (R02783, EC 6.3.2.9). Catalysed by UDP-N-acetylmuramoylalanine--D-glutamate ligase: PMN2A_0929.
- L-Glutamate <=> D-Glutamate (R00260, EC 5.1.1.3). Catalysed by glutamate racemase: PMN2A_0054.
- LL-2,6-Diaminoheptanedioate <=> meso-2,6-Diaminoheptanedioate (R02735, EC 5.1.1.7). Catalysed by diaminopimelate epimerase: PMN2A_0322.
- meso-2,6-Diaminoheptanedioate => L-Lysine. meso-2,6-Diaminoheptanedioate <=> L-Lysine + CO2 (R00451, EC 4.1.1.20). Catalysed by diaminopimelate decarboxylase: PMN2A_0658.

The pathway described above: D-Amino acid metabolism - Prochlorococcus marinus NATL2A
KEGG pathway pmn00470
Class: Metabolism > Metabolism of other amino acids
